One subsystem of Generated by homology with MetaCyc database (JunGeng/Microbiota-D3), a genome-scale metabolic model of Veillonella parvula DSM 2008: 5 reactions and 4 genes.

- ATP + beta-D-fructofuranose 6-phosphate → ADP + beta-D-fructose 1,6-bisphosphate + H+ in the system. 6-phosphofructokinase;6-phosphofructose kinase (EC 2.7.1.11), encoded by WP_012864480.1.
- D-erythrose 4-phosphate + D-xylulose 5-phosphate ⇌ beta-D-fructofuranose 6-phosphate + D-glyceraldehyde 3-phosphate in the system. transketolase;D-fructose 6-phosphate:D-glyceraldehyde-3-phosphate glycolaldehydetransferase (EC 2.2.1.1), encoded by CKV63_RS04095 [WP_012864276.1].
- Sedoheptulose7-phosphate + D-glyceraldehyde 3-phosphate ⇌ ribose-5-phosphate + D-xylulose 5-phosphate in the system. transketolase;sedoheptulose-7-phosphate:D-glyceraldehyde-3-phosphate glycoaldehyde transferase (EC 2.2.1.1), encoded by CKV63_RS04095 [WP_012864276.1].
- ribose-5-phosphate ⇌ D-ribulose 5-phosphate in the system. ribose-5-phosphate isomerase;ribose-5-phosphate isomerase A;ribose 5-phosphate isomerase (EC 5.3.1.6), encoded by rpiB [WP_012864499.1].
- D-ribulose 5-phosphate ⇌ D-xylulose 5-phosphate in the system. ribulose-phosphate 3-epimerase;ribulose phosphate 3-epimerase;pentose-5-phosphate 3-epimerase (EC 5.1.3.1), encoded by rpe [WP_012864315.1].

Genes: WP_012864480.1, CKV63_RS04095, rpe, rpiB

Subsystem: formaldehyde assimilation II (assimilatory RuMP Cycle)